One subsystem of iCTH664 (maranasgroup/iCTH669), a genome-scale metabolic model of an organism or community that the file does not name: 7 reactions and 8 genes.
The model file names no subsystems; reactions are grouped by the subsystem or pathway that their identifiers have in BiGG, VMH, KEGG or MetaCyc, so a group may be only a fragment of its pathway.

reaction | equation | compartment | EC | gene rule | PMID
ATP:IDP phosphotransferase | ATP_c + IDP_c => ADP_c + ITP_c | cytosol | 2.7.4.6 | GenBank_Nucleoside__diphosphate_kinase_Clo1313_1508 | -
1-(5-phospho-D-ribosyl)-5-amino-4-imidazolecarboxylate carboxy-lyase | AIR_c + CO2_c => 5 Phosphoribosyl 4 carboxy 5 aminoimidazole c + H plus c | cytosol | 4.1.1.21 | GenBank_phosphoribosylaminoimidazole_carboxylase,_catalytic_subunit_Clo1313_1008 | -
Adenine phosphoribosyltransferase | AICAR_c + H plus c + PPi_c <=> 5-Amino-4-imidazolecarboxyamide + 5-Phospho-alpha-D-ribose 1-diphosphate | cytosol | 2.4.2.7 | GenBank_D__tyrosyl__tRNATyr_deacylase_Clo1313_0910 or GenBank_adenine_phosphoribosyltransferase_Clo1313_0908 | -
GMP:diphosphate 5-phospho-alpha-D-ribosyltransferase | Guanine_c + 5-Phospho-alpha-D-ribose 1-diphosphate => GMP_c + H plus c + PPi_c | cytosol | 2.4.2.7, 2.4.2.8, 2.4.2.22 | GenBank_hypoxanthine_phosphoribosyltransferase_Clo1313_2927 or GenBank_adenine_phosphoribosyltransferase_Clo1313_0908 | -
Guanine deaminase | Guanine_c + H2O_c + H plus c <=> NH3_c + xanthine | cytosol | 3.5.4.3 | GenBank_CMP/dCMP_deaminase_zinc__binding_protein_Clo1313_0098 | -
ATP diphosphohydrolase (diphosphate-forming) | ATP_c + H2O_c => AMP_c + H plus c + PPi_c | cytosol | 3.6.1.8, 3.6.1.9 | GenBank_MazG_family_protein_Clo1313_0245 | -
AMP phosphoribohydrolase | AMP_c + H2O_c <=> Adenine_c + ribose 5 phosphate c | cytosol | 3.2.2.4, 3.2.2.10, 3.2.2.- | GenBank_DNA__apurinic_or_apyrimidinic_site_lyase_Clo1313_2726 | -

Genes: GenBank_DNA__apurinic_or_apyrimidinic_site_lyase_Clo1313_2726, GenBank_Nucleoside__diphosphate_kinase_Clo1313_1508, GenBank_hypoxanthine_phosphoribosyltransferase_Clo1313_2927, GenBank_adenine_phosphoribosyltransferase_Clo1313_0908, GenBank_D__tyrosyl__tRNATyr_deacylase_Clo1313_0910, GenBank_phosphoribosylaminoimidazole_carboxylase,_catalytic_subunit_Clo1313_1008, GenBank_CMP/dCMP_deaminase_zinc__binding_protein_Clo1313_0098, GenBank_MazG_family_protein_Clo1313_0245

Subsystem: Purine metabolism